Ascorbate and aldarate metabolism - Streptococcus pyogenes Manfredo (serotype M5)
KEGG pathway spf00053
Organism: Streptococcus pyogenes Manfredo (serotype M5) (Prokaryotes > Bacteria > Bacilli > Streptococcus)
Derived from the reference map by orthology, which does not show that the pathway is active here.
Class: Metabolism > Carbohydrate metabolism

## Ascorbate degradation, ascorbate => D-xylulose-5P (module M00550, complete in this genome)
(1) Ascorbate => L-Ascorbate 6-phosphate. Protein N(pi)-phospho-L-histidine + Ascorbate <=> Protein histidine + L-Ascorbate 6-phosphate (R07671, EC 2.7.1.194). Catalysed by ascorbate PTS system EIIA or EIIAB component: SpyM50144, SpyM51637; ascorbate PTS system EIIB component: SpyM50143, SpyM51636; ascorbate PTS system EIIC component: SpyM51635, SpyM50142.
(2) L-Ascorbate 6-phosphate => 3-Dehydro-L-gulonate 6-phosphate. L-Ascorbate 6-phosphate + H2O <=> 3-Dehydro-L-gulonate 6-phosphate (R07677, EC 3.1.1.-). Catalysed by L-ascorbate 6-phosphate lactonase: SpyM50149.
(3) 3-Dehydro-L-gulonate 6-phosphate => L-Xylulose 5-phosphate. 3-Dehydro-L-gulonate 6-phosphate + H+ <=> L-Xylulose 5-phosphate + CO2 (R07125, EC 4.1.1.85). Catalysed by 3-dehydro-L-gulonate-6-phosphate decarboxylase: SpyM50145.
(4) L-Xylulose 5-phosphate => L-Ribulose 5-phosphate. L-Ribulose 5-phosphate <=> L-Xylulose 5-phosphate (R03244, EC 5.1.3.22). Catalysed by L-ribulose-5-phosphate 3-epimerase: SpyM50146.
(5) L-Ribulose 5-phosphate <=> D-Xylulose 5-phosphate (R05850, EC 5.1.3.4). Catalysed by L-ribulose-5-phosphate 4-epimerase: SpyM50147.

## Further reactions
UDP-glucose => UDP-glucuronate. UDP-glucose + H2O + 2 NAD+ <=> UDP-glucuronate + 2 NADH + 2 H+ (R00286, EC 1.1.1.22). Catalysed by UDPglucose 6-dehydrogenase: hasB (SpyM51825), SpyM51415.

## Modules complete in this genome
Ascorbate degradation, ascorbate => D-xylulose-5P (M00550)
